adenine salvage in an organism or community that the file does not name
Subsystem of GCA_000012845.1 (dienerlab/2026_strain_course), a genome-scale metabolic model of an organism or community that the file does not name. It holds 8 reactions and 2 genes.

- PRPP + Adenine → H+ + AMP + PPi in the cytosol. AMP:diphosphate phospho-D-ribosyltransferase (EC 2.4.2.8), no gene assigned. KEGG R00190; MetaNetX MNXR95482.
- PRPP + Guanine → H+ + PPi + GMP in the cytosol. GMP:diphosphate 5-phospho-alpha-D-ribosyltransferase (EC 2.4.2.22), no gene assigned. KEGG R01229; MetaNetX MNXR100409.
- H+ + H2O + Adenine → NH3 + HYXN in the cytosol. Adenine aminohydrolase (EC 3.5.4.2), encoded by CP000140_1_2984. KEGG R01244; MetaNetX MNXR95443.
- PRPP + HYXN → H+ + PPi + IMP in the cytosol. IMP:diphosphate phospho-D-ribosyltransferase (EC 2.4.2.8), no gene assigned. KEGG R01132; MetaNetX MNXR100752.
- PRPP + XAN → H+ + PPi + XMP in the cytosol. XMP:pyrophosphate phosphoribosyltransferase (EC 2.4.2.22), encoded by CP000140_1_1523. KEGG R02142; MetaNetX MNXR105243.
- PRPP + Mercaptopurine ⇌ PPi + 6-Thioinosine 5'-monophosphate in the cytosol. 6-thioinosine 5'-monophosphate:diphosphate phospho-D-ribosyltransferase (EC 2.4.2.8), no gene assigned. KEGG R08237; MetaNetX MNXR95099.
- PRPP + 6-Methylmercaptopurine → PPi + 6-Methylthioinosine-5'-monophosphate in the cytosol. 6-methylthiopurine 5'-monophosphate ribonucleotide:diphosphate phospho-D-ribosyltransferase (EC 2.4.2.8), no gene assigned. KEGG R08238; MetaNetX MNXR111796.
- PRPP + Thioguanine ⇌ PPi + 6-Thioguanosine monophosphate in the cytosol. 6-thioguanosine monophosphate:diphosphate phospho-D-ribosyltransferase (EC 2.4.2.8), no gene assigned. KEGG R08245; MetaNetX MNXR104799.